A KEGG organism pathway
Organism: Campylobacter jejuni subsp. jejuni NCTC 11168-BN148 (Prokaryotes > Bacteria > Campylobacterota > Campylobacter)
Genes are placed on KEGG's reference pathway by orthology. The organism may not use every step.

Genes:
BN148_0085c: amino acid recemase [K01779; EC 5.1.1.13]

This pathway is Nonribosomal peptide structures - Campylobacter jejuni subsp. jejuni NCTC 11168-BN148.
KEGG pathway cjb01054
Class: Metabolism > Metabolism of terpenoids and polyketides
